Cardiolipin Biosynthesis CL(15:0/i-15:0/17:0/18:2(9Z,11Z)) (SMP0222878, PW224571)

Organism: Homo sapiens
Category: Metabolite Pathway / Metabolic

Description
Cardiolipin (CL) is an important component of the inner mitochondrial membrane where it constitutes about 20% of the total lipid composition. It is essential for the optimal function of numerous enzymes that are involved in mitochondrial energy metabolism (Wikipedia). Cardiolipin biosynthesis occurs mainly in the mitochondria, but there also exists an alternative synthesis route for CDP-diacylglycerol that takes place in the endoplasmic reticulum. This second route may supplement this pathway. All membrane-localized enzymes are coloured dark green in the image. First, dihydroxyacetone phosphate (or glycerone phosphate) from glycolysis is used by the cytosolic enzyme glycerol-3-phosphate dehydrogenase [NAD(+)] to synthesize sn-glycerol 3-phosphate. Second, the mitochondrial outer membrane enzyme glycerol-3-phosphate acyltransferase esterifies an acyl-group to the sn-1 position of sn-glycerol 3-phosphate to form 1-acyl-sn-glycerol 3-phosphate (lysophosphatidic acid or LPA). Third, the enzyme 1-acyl-sn-glycerol-3-phosphate acyltransferase converts LPA into phosphatidic acid (PA or 1,2-diacyl-sn-glycerol 3-phosphate) by esterifying an acyl-group to the sn-2 position of the glycerol backbone. PA is then transferred to the inner mitochondrial membrane to continue cardiolipin synthesis. Fourth, magnesium-dependent phosphatidate cytidylyltransferase catalyzes the conversion of PA into CDP-diacylglycerol. Fifth, CDP-diacylglycerol--glycerol-3-phosphate 3-phosphatidyltransferase synthesizes phosphatidylglycerophosphate (PGP). Sixth, phosphatidylglycerophosphatase and protein-tyrosine phosphatase dephosphorylates PGP to form phosphatidylglycerol (PG). Last, cardiolipin synthase catalyzes the synthesis of cardiolipin by transferring a phosphatidyl group from a second CDP-diacylglycerol to PG. It requires a divalent metal cation cofactor.

Proteins
Glycerol-3-phosphate dehydrogenase [NAD(+)], cytoplasmic (GPD1, P21695); 1-Acyl-sn-glycerol-3-phosphate acyltransferase epsilon (AGPAT5, Q9NUQ2); Phosphatidate cytidylyltransferase 2 (CDS2, O95674); CDP-diacylglycerol--glycerol-3-phosphate 3-phosphatidyltransferase, mitochondrial (PGS1, Q32NB8); Phosphatidylglycerophosphatase and protein-tyrosine phosphatase 1 (PTPMT1, Q8WUK0); Cardiolipin synthase (CRLS1, Q9UJA2); Glycerol-3-phosphate acyltransferase

Genes in the diagram
GPAM

Metabolites
CDP-DG(15:0/15:0); Coenzyme A; Cytidine monophosphate; Cytidine triphosphate; Dihydroxyacetone phosphate; Glycerol 3-phosphate; Hydrogen Ion; LysoPA(15:0/0:0); NAD; NADH; Oleoyl-CoA; PA(15:0/15:0); PG(16:0/16:0); PGP(15:0/15:0); Phosphate; Pyrophosphate; Tetradecanoyl-CoA ; Water

Reactions among these elements
1. Dihydroxyacetone phosphate + NADH => Glycerol 3-phosphate + NAD; catalyst: Glycerol-3-phosphate dehydrogenase [NAD(+)], cytoplasmic (GPD1)
2. CDP-DG(15:0/15:0) + Glycerol 3-phosphate => PGP(15:0/15:0) + Cytidine monophosphate; catalyst: CDP-diacylglycerol--glycerol-3-phosphate 3-phosphatidyltransferase, mitochondrial

References
PMID 16678169, PMID 21173190, PMID 22409430, PMID 16460752, PMID 24549054, PMID 7772607, PMID 14702039, PMID 17974005